1196160.3 (emmamglass/PATHGENN): Pentose and glucuronate interconversions
Organism: Listeria monocytogenes serotype 4b str. 81-0592
8 reactions and 10 genes.
The model file names no subsystems; reactions are grouped by the subsystem or pathway that their identifiers have in BiGG, VMH, KEGG or MetaCyc, so a group may be only a fragment of its pathway.
Gene identifiers with a prefix, such as sbu:SpiBuddy_3010, appear to be sequence matches in KEGG and can belong to other species.

reaction | equation | compartment | EC | gene rule | PMID
rxn01857_c: D-Altronate:NAD+ 3-oxidoreductase | D-Altronate + NAD <-> D-Tagaturonate + NADH + H+ | cytosol | 1.1.1.58 | sbu:SpiBuddy_3010 | -
rxn37675_c: 2,3-cis-polyol(DPN) dehydrogenase (C3-5) | Xylitol + NAD <-> D-Lyxulose + NADH + H+ | cytosol | 1.1.1.9 | lmf:LMOf2365_0535 or lmf:LMOf2365_2644 or lmf:LMOf2365_2643 | -
rxn02089_c: CTP:D-ribitol-5-phosphate cytidylyltransferase | Ribitol 5-phosphate + CTP <-> CDP-ribitol + PPi | cytosol | 2.7.7.40 | lmf:LMOf2365_1100 | -
rxn15188_c: D-xylose:NADP+ 1-oxidoreductase | beta-D-Xylose + NADP <-> D-Xylonolactone + NADPH + H+ | cytosol | 1.1.1.179 | ppeo:ABE82_04575 | -
rxn01390_c: Atp:L-Xylulose 1-Phosphotransferase | L-Lyxulose + ATP <-> L-Xylulose 1-phosphate + ADP + H+ | cytosol | 2.7.1.5 | lmf:LMOf2365_2839 | -
rxn01308_c: L-Xylulose 1-Phosphate Glycolaldehyde-Lyase (Glycerone-Phosphate-Forming) | L-Xylulose 1-phosphate <-> Glycerone-phosphate + Glycolaldehyde | cytosol | 4.1.2.19 | lmf:LMOf2365_2837 | -
rxn38117_c: GALU | UTP + Glucose-1-phosphate <-> PPi + UDP-glucose | cytosol | 2.7.7.9 | lmf:LMOf2365_1099 | -
rxn01113_c: D-Ribitol-5-phosphate:NADP+ 2-oxidoreductase | NADP + Ribitol 5-phosphate <-> NADPH + H+ + D-Ribulose5-phosphate | cytosol | 1.1.1.137, 1.1.1.405 | lmf:LMOf2365_1101 | -

Genes: sbu:SpiBuddy_3010, lmf:LMOf2365_0535, lmf:LMOf2365_2644, lmf:LMOf2365_2643, lmf:LMOf2365_1100, ppeo:ABE82_04575, lmf:LMOf2365_2839, lmf:LMOf2365_1099, lmf:LMOf2365_1101, lmf:LMOf2365_2837